Cardiolipin Biosynthesis CL(13:0/17:0/19:0/a-25:0) (SMP0269682)

Organism: Mus musculus
Category: Metabolite Pathway / Metabolic

Description:
Cardiolipin (CL) is an important component of the inner mitochondrial membrane where it constitutes about 20% of the total lipid composition. It is essential for the optimal function of numerous enzymes that are involved in mitochondrial energy metabolism (Wikipedia). Cardiolipin biosynthesis occurs mainly in the mitochondria, but there also exists an alternative synthesis route for CDP-diacylglycerol that takes place in the endoplasmic reticulum. This second route may supplement this pathway. All membrane-localized enzymes are coloured dark green in the image. First, dihydroxyacetone phosphate (or glycerone phosphate) from glycolysis is used by the cytosolic enzyme glycerol-3-phosphate dehydrogenase [NAD(+)] to synthesize sn-glycerol 3-phosphate. Second, the mitochondrial outer membrane enzyme glycerol-3-phosphate acyltransferase esterifies an acyl-group to the sn-1 position of sn-glycerol 3-phosphate to form 1-acyl-sn-glycerol 3-phosphate (lysophosphatidic acid or LPA). Third, the enzyme 1-acyl-sn-glycerol-3-phosphate acyltransferase converts LPA into phosphatidic acid (PA or 1,2-diacyl-sn-glycerol 3-phosphate) by esterifying an acyl-group to the sn-2 position of the glycerol backbone. PA is then transferred to the inner mitochondrial membrane to continue cardiolipin synthesis. Fourth, magnesium-dependent phosphatidate cytidylyltransferase catalyzes the conversion of PA into CDP-diacylglycerol. Fifth, CDP-diacylglycerol--glycerol-3-phosphate 3-phosphatidyltransferase synthesizes phosphatidylglycerophosphate (PGP). Sixth, phosphatidylglycerophosphatase and protein-tyrosine phosphatase dephosphorylates PGP to form phosphatidylglycerol (PG). Last, cardiolipin synthase catalyzes the synthesis of cardiolipin by transferring a phosphatidyl group from a second CDP-diacylglycerol to PG. It requires a divalent metal cation cofactor.

References:
PMID 3027100, PMID 3755721, PMID 3015943, PMID 1721057, PMID 16682971, PMID 16141072